Lysine metabolism in Escherichia coli FRIK1985
Subsystem of AGORA2 Escherichia coli FRIK1985, a genome-scale metabolic model of Escherichia coli FRIK1985, version 2.01. It holds 21 reactions and 22 genes.

- N2-Acetyl-L-aminoadipyl-delta-phosphate + NADPH => N2-Acetyl-L-aminoadipate semialdehyde + NADP+ + phosphate in the cytosol. Lysine biosynthesis AAA pathway 2/AcetylCoA to Lysine, encoded by ECFRIK1985_RS24275 or WP_000799956.1.
- H2O + Lysopine + NADP+ <=> H+ + L-lysine + NADPH + Pyruvate in the cytosol. N2-(D-1-carboxylethyl)-L-lysine:NADP+ oxidoreductase (L-lysine-forming), encoded by ECFRIK1985_RS03535 or WP_001301911.1.
- L-lysine <=> (3S)-3,6-Diaminohexanoate in the cytosol. Lysine 2,3-aminomutase (EC 5.4.3.2), encoded by ECFRIK1985_RS28670.
- H+ + L-lysine => 1,5-Diaminopentane + CO2 in the cytosol. lysine decarboxylase (EC 4.1.1.18), encoded by (WP_001295380.1 or WP_000978640.1) or ECFRIK1985_RS28590 or ECFRIK1985_RS02100.
- 1,5-Diaminopentane + 2-Oxoglutarate => L-glutamate + H2O + H+ + Piperideine in the cytosol. Cadaverine aminotranferase, no gene assigned.
- 5-Aminopentanoate + 2-Oxoglutarate <=> L-glutamate + 5-Oxopentanoate in the cytosol. 5-aminopentanoate:2-oxoglutarate aminotransferase (EC 2.6.1.48), no gene assigned.
- 2-Oxoglutarate + N-Succinyl-LL-2,6-diaminoheptanedioate <=> L-glutamate + N-Succinyl-2-L-amino-6-oxoheptanedioate in the cytosol. succinyldiaminopimelate transaminase (EC 2.6.1.17), encoded by 1005476.3.4262_8.peg.
- H2O + NAD+ + 5-Oxopentanoate <=> Glutarate + 2 H+ + NADH in the cytosol. glutarate-semialdehyde:NAD+ oxidoreductase (EC 1.2.1.20), no gene assigned.
- ATP + CoA + Glutarate => ADP + glutaryl-CoA(5-) + phosphate in the cytosol. glutaryl-CoA synthetase (EC 6.2.1.6), no gene assigned.
- 2 H2O + NAD+ + Piperideine => 5-Aminopentanoate + H+ + NADH in the cytosol. Piperideine dehydrogenase (EC 1.5.1), no gene assigned.
- L-lysine <=> D-lysine in the cytosol. Lysine racemase, encoded by ECFRIK1985_RS26950 or ECFRIK1985_RS18575.
- D-lysine <=> 2,5-Diaminohexanoate in the cytosol. D-2,6-Diaminohexanoic acid 5,6-aminomutase, encoded by WP_000045277.1.
- L-Aspartate 4-semialdehyde + Pyruvate <=> 4-hydroxy-tetrahydrodipicolinate + H2O + H+ in the cytosol. 4-hydroxy-tetrahydrodipicolinate synthase, encoded by 1005476.3.3389.peg.
- 4-hydroxy-tetrahydrodipicolinate + H+ + NADH <=> H2O + NAD+ + 2,3,4,5-Tetrahydrodipicolinate in the cytosol. 4-hydroxy-tetrahydrodipicolinate reductase, encoded by 1005476.3.205.peg.
- H2O + Succinyl-CoA + 2,3,4,5-Tetrahydrodipicolinate => CoA + N-Succinyl-2-L-amino-6-oxoheptanedioate in the cytosol. tetrahydrodipicolinate succinylase (EC 2.3.1.117), encoded by 1005476.3.340.peg.
- H2O + N6-Acetyl-LL-2,6-diaminoheptanedioate <=> LL-2,6-Diaminoheptanedioate + Acetate in the cytosol. N-acetyl-L,L-diaminopimelate deacetylase (EC 3.5.1.47), encoded by 1005476.3.4793_17.peg.
- LL-2,6-Diaminoheptanedioate <=> meso-2,6-Diaminoheptanedioate in the cytosol. diaminopimelate epimerase (EC 5.1.1.7), encoded by ECFRIK1985_RS26760 or WP_001160654.1.
- meso-2,6-Diaminoheptanedioate + H+ => CO2 + L-lysine in the cytosol. diaminopimelate decarboxylase (EC 4.1.1.20), encoded by 1005476.3.3064_21.peg.
- S-Adenosyl-L-methionine + Peptidyl-L-lysine => Protein N6-Methyl-L-Lysine + S-Adenosyl-L-homocysteine in the cytosol. HMR 6975 (EC 2.1.1.43), encoded by ECFRIK1985_RS18020.
- Protein N6-Methyl-L-Lysine + S-Adenosyl-L-methionine => Protein N6,N6-dimethyl-L-lysine + S-Adenosyl-L-homocysteine in the cytosol. S-Adenosyl-L-Methionine:Cytochrome-C-L-Lysine N6-Methyltransferase (EC 2.1.1.43), encoded by ECFRIK1985_RS18020.
- H2O + N-Succinyl-LL-2,6-diaminoheptanedioate => LL-2,6-Diaminoheptanedioate + Succinate in the cytosol. succinyl-diaminopimelate desuccinylase (EC 3.5.1.18), encoded by 1005476.3.3382.peg.

Genes: 1005476.3.205.peg, 1005476.3.3389.peg, ECFRIK1985_RS24275, WP_000799956.1, ECFRIK1985_RS03535, WP_001301911.1, WP_000045277.1, 1005476.3.4793_17.peg, 1005476.3.3064_21.peg, ECFRIK1985_RS26760, WP_001160654.1, ECFRIK1985_RS18020, ECFRIK1985_RS28670, WP_001295380.1, WP_000978640.1, ECFRIK1985_RS28590, ECFRIK1985_RS02100, ECFRIK1985_RS26950, ECFRIK1985_RS18575, 1005476.3.3382.peg, 1005476.3.4262_8.peg, 1005476.3.340.peg